AGORA2 Staphylococcus aureus 04 02981: Transport, extracellular (part 1 of 2)
Organism: Staphylococcus aureus 04 02981
182 reactions and 143 genes.

reaction | equation | compartment | EC | gene rule | PMID
2OBUTt2r: 2-Oxobutanoate transport via proton symport, reversible | 2-Oxobutanoate [extracellular space] + proton [extracellular space] <=> 2-Oxobutanoate [cytosol] + proton [cytosol] | several | - | - | -
ACALDt: Acetaldehyde Reversible Transport | Acetaldehyde [extracellular space] <=> Acetaldehyde [cytosol] | several | - | - | -
ACGApts: N-Acetyl-D-glucosamine transport via PEP:Pyr PTS | N-acetyl-D-glucosamine [extracellular space] + Phosphoenolpyruvate [cytosol] => N-acetyl-D-glucosamine 6-phosphate(2-) [cytosol] + Pyruvate [cytosol] | several | 2.7.1.69 | (SA2981_RS08890 or SA2981_RS01350) and unknown gene and SA2981_RS05470 and (SA2981_RS08890 or SA2981_RS01350) | -
ACNAMabc: N-acetylneuraminic acid uptake via ABC transporter | N-acetylneuraminate [extracellular space] + ATP [cytosol] + Water [cytosol] => N-acetylneuraminate [cytosol] + ADP [cytosol] + proton [cytosol] + hydrogenphosphate [cytosol] | several | - | - | -
ACTNdiff: R acetoin diffusion | (R)-Acetoin [extracellular space] <=> (R)-Acetoin [cytosol] | several | - | - | -
ACtr: acetate transporter | Acetate [extracellular space] <=> Acetate [cytosol] | several | - | - | -
ADNCNT3tc: Adenosine Transport Cnt3 | Adenosine [extracellular space] + proton [extracellular space] <=> Adenosine [cytosol] + proton [cytosol] | several | - | SA2981_RS02670 | -
AKGt2r: 2-oxoglutarate reversible transport via symport | 2-Oxoglutarate [extracellular space] + proton [extracellular space] <=> 2-Oxoglutarate [cytosol] + proton [cytosol] | several | - | SA2981_RS14225 | -
ALAASPabc: L-alanyl-L-aspartate transport via ABC system | L-alanyl-L-aspartate [extracellular space] + ATP [cytosol] + Water [cytosol] => ADP [cytosol] + L-alanyl-L-aspartate [cytosol] + proton [cytosol] + hydrogenphosphate [cytosol] | several | - | (SA2981_RS04980 or SA2981_RS05000) or (SA2981_RS05010 or SA2981_RS04970) or (SA2981_RS04995 or SA2981_RS04975) or SA2981_RS12990 or (SA2981_RS04990 or SA2981_RS04985 or SA2981_RS01195) | -
ALAGLNabc: L-alanyl-L-glutamine transport via ABC system | L-alanyl-L-glutamine [extracellular space] + ATP [cytosol] + Water [cytosol] => ADP [cytosol] + L-alanyl-L-glutamine [cytosol] + proton [cytosol] + hydrogenphosphate [cytosol] | several | - | (SA2981_RS04980 or SA2981_RS05000) or (SA2981_RS04970 or SA2981_RS05010) or (SA2981_RS04975 or SA2981_RS04995) or SA2981_RS12990 or (SA2981_RS01195 or SA2981_RS04990 or SA2981_RS04985) | -
ALAGLUabc: L-alanyl-L-glutamate transport via ABC system | L-alanyl-L-glutamate [extracellular space] + ATP [cytosol] + Water [cytosol] => ADP [cytosol] + L-alanyl-L-glutamate [cytosol] + proton [cytosol] + hydrogenphosphate [cytosol] | several | - | (SA2981_RS05000 or SA2981_RS04980) or (SA2981_RS05010 or SA2981_RS04970) or (SA2981_RS04995 or SA2981_RS04975) or SA2981_RS12990 or (SA2981_RS01195 or SA2981_RS04990 or SA2981_RS04985) | -
ALAGLYabc: L-alanylglycine transport via ABC system | L-alanylglycine [extracellular space] + ATP [cytosol] + Water [cytosol] => ADP [cytosol] + L-alanylglycine [cytosol] + proton [cytosol] + hydrogenphosphate [cytosol] | several | - | (SA2981_RS04980 or SA2981_RS05000) or (SA2981_RS04970 or SA2981_RS05010) or (SA2981_RS04975 or SA2981_RS04995) or SA2981_RS12990 or (SA2981_RS04985 or SA2981_RS04990 or SA2981_RS01195) | -
ALAHISabc: L-alanyl-L-histidine transport via ABC system | L-alanyl-L-histidine [extracellular space] + ATP [cytosol] + Water [cytosol] => ADP [cytosol] + L-alanyl-L-histidine [cytosol] + proton [cytosol] + hydrogenphosphate [cytosol] | several | - | (SA2981_RS05000 or SA2981_RS04980) or (SA2981_RS05010 or SA2981_RS04970) or (SA2981_RS04975 or SA2981_RS04995) or SA2981_RS12990 or (SA2981_RS04985 or SA2981_RS04990 or SA2981_RS01195) | -
ALALEUabc: L-alanyl-L-leucine transport via ABC system | L-alanyl-L-leucine [extracellular space] + ATP [cytosol] + Water [cytosol] => ADP [cytosol] + L-alanyl-L-leucine [cytosol] + proton [cytosol] + hydrogenphosphate [cytosol] | several | - | (SA2981_RS04980 or SA2981_RS05000) or (SA2981_RS04970 or SA2981_RS05010) or (SA2981_RS04995 or SA2981_RS04975) or SA2981_RS12990 or (SA2981_RS04985 or SA2981_RS04990 or SA2981_RS01195) | -
ALAPAT4te: Transport of Alanine via Pat4 | L-alanine [extracellular space] <=> L-alanine [cytosol] | several | - | 703339.3.1687.peg or 703339.3.2428.peg | -
ALATHRabc: L-alanyl-L-threonine transport via ABC system | L-alanyl-L-threonine [extracellular space] + ATP [cytosol] + Water [cytosol] => ADP [cytosol] + L-alanyl-L-threonine [cytosol] + proton [cytosol] + hydrogenphosphate [cytosol] | several | - | (SA2981_RS04980 or SA2981_RS05000) or (SA2981_RS04970 or SA2981_RS05010) or (SA2981_RS04995 or SA2981_RS04975) or SA2981_RS12990 or (SA2981_RS04990 or SA2981_RS04985 or SA2981_RS01195) | -
ALAt2: L-alanine transport in via proton symport | L-alanine [extracellular space] + proton [extracellular space] => L-alanine [cytosol] + proton [cytosol] | several | - | SA2981_RS06940 | -
ALAt4: Alanine-Sodium Symporter | L-alanine [extracellular space] + Sodium [extracellular space] => L-alanine [cytosol] + Sodium [cytosol] | several | - | SA2981_RS05095 | -
ARBTpts: arbutin transport via PEP:Pyr PTS | Arbutin [extracellular space] + Phosphoenolpyruvate [cytosol] => Arbutin 6-phosphate [cytosol] + Pyruvate [cytosol] | several | - | unknown gene and SA2981_RS05470 and unknown genes | -
ARBabc: L-arabinose transport via ABC system | L-arabinose [extracellular space] + ATP [cytosol] + Water [cytosol] => ADP [cytosol] + L-arabinose [cytosol] + proton [cytosol] + hydrogenphosphate [cytosol] | several | 3.6.3.17 | SA2981_RS01070 | -
ARGabc: L-arginine transport via ABC system | L-arginine [extracellular space] + ATP [cytosol] + Water [cytosol] => ADP [cytosol] + L-arginine [cytosol] + proton [cytosol] + hydrogenphosphate [cytosol] | several | 3.6.3.21 | 703339.3.1851_30.peg | -
r1667: Y+Lat2 Utilized Transport | L-arginine [extracellular space] + Ornithine [cytosol] <=> L-arginine [cytosol] + Ornithine [extracellular space] | several | - | 703339.3.1143.peg or 703339.3.2635.peg or 703339.3.66.peg | -
ARSENBabc: arsenobetaine transport in via ABC system | Arsenobetaine [extracellular space] + ATP [cytosol] + Water [cytosol] => ADP [cytosol] + Arsenobetaine [cytosol] + proton [cytosol] + hydrogenphosphate [cytosol] | several | - | unknown gene and SA2981_RS03705 and unknown gene | -
ARSENBt2: arsenobetaine transport in via proton symport | Arsenobetaine [extracellular space] + proton [extracellular space] <=> Arsenobetaine [cytosol] + proton [cytosol] | several | - | SA2981_RS06900 or SA2981_RS11485 | -
ASO3t: arsenite transport via diffusion | arsenite [extracellular space] <=> arsenite [cytosol] | several | - | SA2981_RS09140 | -
ASO4t: Arsenate transport via permease | arsenate [extracellular space] <=> arsenate [cytosol] | several | - | SA2981_RS09140 | -
ASPt2r: L-aspartate reversible transport via proton symport | L-aspartate [extracellular space] + proton [extracellular space] <=> L-aspartate [cytosol] + proton [cytosol] | several | - | SA2981_RS12510 | -
BTNabc: Biotin transport via ABC system | ATP [cytosol] + Biotin [extracellular space] + Water [cytosol] => ADP [cytosol] + Biotin [cytosol] + proton [cytosol] + hydrogenphosphate [cytosol] | several | - | - | -
BZAMt2r: Benzamide transport via proton symport | Benzamide [extracellular space] + proton [extracellular space] <=> Benzamide [cytosol] + proton [cytosol] | several | - | - | -
BZte: beta-glucuronidase reaction product export Benzoate | benzoate [cytosol] => benzoate [extracellular space] | several | - | - | -
CAt4i: Calcium transport via proton antiport, irreversible | calcium(2+) [extracellular space] + proton [cytosol] => calcium(2+) [cytosol] + proton [extracellular space] | several | - | - | -
CD2abc1: cadmium transport out via ABC system | ATP [cytosol] + Cadmium [cytosol] + Water [cytosol] => ADP [cytosol] + Cadmium [extracellular space] + proton [cytosol] + hydrogenphosphate [cytosol] | several | 3.6.3.3, 3.6.3.46 | SA2981_RS13475 | -
CGLYabc: L-cysteinylglycine transport via ABC system | ATP [cytosol] + L-cysteinylglycine [extracellular space] + Water [cytosol] => ADP [cytosol] + L-cysteinylglycine [cytosol] + proton [cytosol] + hydrogenphosphate [cytosol] | several | - | (SA2981_RS04980 or SA2981_RS05000) or (SA2981_RS05010 or SA2981_RS04970) or (SA2981_RS04975 or SA2981_RS04995) or SA2981_RS12990 or (SA2981_RS04985 or SA2981_RS04990 or SA2981_RS01195) | -
CHLabc: choline transport via ABC system | ATP [cytosol] + Choline [extracellular space] + Water [cytosol] => ADP [cytosol] + Choline [cytosol] + proton [cytosol] + hydrogenphosphate [cytosol] | several | - | (SA2981_RS12870 and SA2981_RS12885 and SA2981_RS12875 and SA2981_RS12880) or SA2981_RS03710 | -
CHLt2r: choline transport via proton symport, reversible | Choline [extracellular space] + proton [extracellular space] <=> Choline [cytosol] + proton [cytosol] | several | - | SA2981_RS13785 | -
CHOLabc: Choline ABC transport | ATP [cytosol] + Choline sulfate [extracellular space] + Water [cytosol] => ADP [cytosol] + Choline sulfate [cytosol] + proton [cytosol] + hydrogenphosphate [cytosol] | several | - | SA2981_RS12870 and SA2981_RS12885 and SA2981_RS12880 and SA2981_RS12875 | -
CO2t: CO2 Transporter via Diffusion | Carbon dioxide [extracellular space] <=> Carbon dioxide [cytosol] | several | - | - | -
COBALTt5: cobalt transport in/out via permease (no H+) | Co2+ [cytosol] <=> Co2+ [extracellular space] | several | - | SA2981_RS12480 or SA2981_RS12315 | -
CRNabc: L-carnitine transport via ABC system | ATP [cytosol] + L-Carnitine [extracellular space] + Water [cytosol] => ADP [cytosol] + L-Carnitine [cytosol] + proton [cytosol] + hydrogenphosphate [cytosol] | several | - | SA2981_RS12885 and SA2981_RS12880 and SA2981_RS12875 and SA2981_RS12870 | -
CTBTabc: Crotono-betaine ABC transport | ATP [cytosol] + crotonobetaine [extracellular space] + Water [cytosol] => ADP [cytosol] + crotonobetaine [cytosol] + proton [cytosol] + hydrogenphosphate [cytosol] | several | - | unknown gene and SA2981_RS03705 and unknown gene | -
CYSabc: L-cysteine transport via ABC system | ATP [cytosol] + L-cysteine [extracellular space] + Water [cytosol] => ADP [cytosol] + L-cysteine [cytosol] + proton [cytosol] + hydrogenphosphate [cytosol] | several | 3.6.3.21 | SA2981_RS12665 | -
CYTDt2: cytidine transport in via proton symport | Cytidine [extracellular space] + proton [extracellular space] => Cytidine [cytosol] + proton [cytosol] | several | - | SA2981_RS02670 | -
CYTDt4: Cytidine Transport in via Sodium Symport | Cytidine [extracellular space] + Sodium [extracellular space] => Cytidine [cytosol] + Sodium [cytosol] | several | - | SA2981_RS01600 | -
DACTt3: diacetyl transport out via proton antiport | Diacetyl [cytosol] + proton [extracellular space] => Diacetyl [extracellular space] + proton [cytosol] | several | - | - | -
DADNt2r: deoxyadenosine transport in via proton symport reversible | 2-deoxyadenosine [extracellular space] + proton [extracellular space] <=> 2-deoxyadenosine [cytosol] + proton [cytosol] | several | - | SA2981_RS02670 and unknown gene | -
DALAt2r: D-Alanine Transport via Proton Symport | D-alanine [extracellular space] + proton [extracellular space] <=> D-alanine [cytosol] + proton [cytosol] | several | - | (SA2981_RS08730 or SA2981_RS12820) or SA2981_RS06940 or ((SA2981_RS12820 or SA2981_RS08730) and unknown gene) | -
DCYTt2r: deoxycytidine transport in via proton symport reversible | Deoxycytidine [extracellular space] + proton [extracellular space] <=> Deoxycytidine [cytosol] + proton [cytosol] | several | - | SA2981_RS02670 | -
DFDCYTDabc: Gemcitabine (2,2-difluorodeoxycytidine) Purine nucleoside ABC transporter | ATP [cytosol] + Gemcitabine [extracellular space] + Water [cytosol] => ADP [cytosol] + Gemcitabine [cytosol] + proton [cytosol] + hydrogenphosphate [cytosol] | several | - | - | -
DFDURIte: 2,2-Difluorodeoxyuridine export | 2,2-Difluorodeoxyuridine [cytosol] => 2,2-Difluorodeoxyuridine [extracellular space] | several | - | - | -
DGSNt2: deoxyguanosine transport in via proton symport | Deoxyguanosine [extracellular space] + proton [extracellular space] => Deoxyguanosine [cytosol] + proton [cytosol] | several | - | SA2981_RS02670 | -
DINSt2: deoxyinosine transport in via proton symport | Deoxyinosine [extracellular space] + proton [extracellular space] => Deoxyinosine [cytosol] + proton [cytosol] | several | - | SA2981_RS02670 | -
DRIBabc: Deoxyribose transport via ABC system | ATP [cytosol] + 2-deoxy-D-ribose [extracellular space] + Water [cytosol] => ADP [cytosol] + 2-deoxy-D-ribose [cytosol] + proton [cytosol] + hydrogenphosphate [cytosol] | several | - | unknown genes and SA2981_RS01380 | -
DSERt2r: d_Serine transport via proton symport | proton [extracellular space] + D-serine [extracellular space] <=> proton [cytosol] + D-serine [cytosol] | several | - | SA2981_RS12820 or SA2981_RS08730 | -
DURIt2: deoxyuridine transport in via proton symport | Deoxyuridine [extracellular space] + proton [extracellular space] => Deoxyuridine [cytosol] + proton [cytosol] | several | - | SA2981_RS02670 | -
D_LACt2: D-Lactate Transport via Proton Symport | proton [extracellular space] + D-lactate [extracellular space] <=> proton [cytosol] + D-lactate [cytosol] | several | - | - | -
ETOHt2r: ethanol reversible transport via proton symport | Ethanol [extracellular space] + proton [extracellular space] <=> Ethanol [cytosol] + proton [cytosol] | several | - | - | -
F1PPt: Fucose 1-phosphate transport via phosphate antiport | L-Fucose 1-phosphate [extracellular space] + 2 hydrogenphosphate [cytosol] <=> L-Fucose 1-phosphate [cytosol] + 2 hydrogenphosphate [extracellular space] | several | - | SA2981_RS01110 | -
FE2abc: iron (II) transport via ABC system | ATP [cytosol] + Fe2+ [extracellular space] + Water [cytosol] => ADP [cytosol] + Fe2+ [cytosol] + proton [cytosol] + hydrogenphosphate [cytosol] | several | - | SA2981_RS13610 or SA2981_RS13435 | -
FE3abc: iron (III) transport via ABC system | ATP [cytosol] + Fe3+ [extracellular space] + Water [cytosol] => ADP [cytosol] + Fe3+ [cytosol] + proton [cytosol] + hydrogenphosphate [cytosol] | several | 3.6.3.30 | - | -
FE3t4: iron III transport | Fe3+ [extracellular space] => Fe3+ [cytosol] | several | - | SA2981_RS01760 and SA2981_RS01755 | -
FECRMabc: Ferrichrome transport via ABC module | ATP [cytosol] + Ferrichrome [extracellular space] + Water [cytosol] => ADP [cytosol] + Ferrichrome [cytosol] + proton [cytosol] + hydrogenphosphate [cytosol] | several | - | ((SA2981_RS03775 or SA2981_RS03780) and SA2981_RS03790 and SA2981_RS03785) or (SA2981_RS03320 and unknown genes or (SA2981_RS11435 and SA2981_RS11430) or (SA2981_RS00565 or SA2981_RS11440 or SA2981_RS05225) | -
FEDCabc: iron (III) dicitrate transport via ABC system | ATP [cytosol] + 2 Citrate [extracellular space] + Fe3+ [extracellular space] + Water [cytosol] => ADP [cytosol] + 2 Citrate [cytosol] + Fe3+ [cytosol] + proton [cytosol] + hydrogenphosphate [cytosol] | several | - | SA2981_RS03130 | -
FOLABCCte: Folate Transport by ABCa11 | ATP [cytosol] + Folate [cytosol] + Water [cytosol] => ADP [cytosol] + Folate [extracellular space] + proton [cytosol] + hydrogenphosphate [cytosol] | several | - | 703339.3.2202_27.peg | -
FORt2r: formate transport in via proton symport | Formate [extracellular space] + proton [extracellular space] <=> Formate [cytosol] + proton [cytosol] | several | - | SA2981_RS12605 or SA2981_RS01555 | -
FRUpts: D-fructose transport via PEP:Pyr PTS | D-Fructose [extracellular space] + Phosphoenolpyruvate [cytosol] => D-Fructose 1-phosphate [cytosol] + Pyruvate [cytosol] | several | - | unknown gene and SA2981_RS05470 and SA2981_RS03585 and SA2981_RS03585 and SA2981_RS03585 | -
G6Pt6_2: Glucose-6-phosphate transport via phosphate antiport | D-Glucose 6-phosphate [extracellular space] + 2 hydrogenphosphate [cytosol] => D-Glucose 6-phosphate [cytosol] + 2 hydrogenphosphate [extracellular space] | several | - | SA2981_RS01110 | -
GALTpts: Galactitol transport via PEP:Pyr PTS | galactitol [extracellular space] + Phosphoenolpyruvate [cytosol] => Galactitol 1-phosphate [cytosol] + Pyruvate [cytosol] | several | - | unknown gene and SA2981_RS05470 and SA2981_RS01260 and SA2981_RS01250 and SA2981_RS01255 | -
GALabc: D-galactose transport via ABC system | ATP [cytosol] + D-Galactose [extracellular space] + Water [cytosol] => ADP [cytosol] + D-Galactose [cytosol] + proton [cytosol] + hydrogenphosphate [cytosol] | several | 3.6.3.17 | - | -
GAMpts: D-glucosamine transport via PEP:Pyr PTS | D-Glucosamine [extracellular space] + Phosphoenolpyruvate [cytosol] => D-Glucosamine 6-phosphate [cytosol] + Pyruvate [cytosol] | several | - | unknown gene and SA2981_RS05470 | -
GBBTNabc: gbbtn[c] ABC transport | ATP [cytosol] + gamma-butyrobetaine [extracellular space] + Water [cytosol] => ADP [cytosol] + gamma-butyrobetaine [cytosol] + proton [cytosol] + hydrogenphosphate [cytosol] | several | - | unknown gene and SA2981_RS03705 and unknown gene | -
GLCNt2r: D-gluconate transport via proton symport, reversible | D-gluconate [extracellular space] + proton [extracellular space] <=> D-gluconate [cytosol] + proton [cytosol] | several | - | SA2981_RS13190 | -
GLCabc: D-glucose transport via ABC system | ATP [cytosol] + D-glucose [extracellular space] + Water [cytosol] => ADP [cytosol] + D-glucose [cytosol] + proton [cytosol] + hydrogenphosphate [cytosol] | several | 3.6.3.17 | SA2981_RS01070 | -
GLCpts: D-glucose transport via PEP:Pyr PTS | D-glucose [extracellular space] + Phosphoenolpyruvate [cytosol] => D-Glucose 6-phosphate [cytosol] + Pyruvate [cytosol] | several | - | ((SA2981_RS13375 or SA2981_RS00950) and (SA2981_RS13375 or SA2981_RS00950) and (SA2981_RS00950 or SA2981_RS13375 or SA2981_RS07295)) or ((SA2981_RS00950 or SA2981_RS13375) and SA2981_RS05470 and unknown gene and (SA2981_RS07295 or SA2981_RS00950 or SA2981_RS13375) and (SA2981_RS13375 or SA2981_RS00950)) or (SA2981_RS01230 and SA2981_RS01230) | -
GLNabc: L-glutamine transport via ABC system | ATP [cytosol] + L-glutamine [extracellular space] + Water [cytosol] => ADP [cytosol] + L-glutamine [cytosol] + proton [cytosol] + hydrogenphosphate [cytosol] | several | 3.6.3.21 | 703339.3.1850_24.peg | -
GLUabc: L-glutamate transport via ABC system | ATP [cytosol] + L-glutamate [extracellular space] + Water [cytosol] => ADP [cytosol] + L-glutamate [cytosol] + proton [cytosol] + hydrogenphosphate [cytosol] | several | 3.6.3.21 | SA2981_RS09635 | -
GLUt2r: L-glutamate transport via proton symport, reversible | L-glutamate [extracellular space] + proton [extracellular space] <=> L-glutamate [cytosol] + proton [cytosol] | several | - | SA2981_RS12510 | -
GLYASNabc: Glycyl-L-asparagine transport via ABC system | ATP [cytosol] + Glycyl-L-asparagine [extracellular space] + Water [cytosol] => ADP [cytosol] + Glycyl-L-asparagine [cytosol] + proton [cytosol] + hydrogenphosphate [cytosol] | several | - | (SA2981_RS04980 or SA2981_RS05000) or (SA2981_RS04970 or SA2981_RS05010) or (SA2981_RS04995 or SA2981_RS04975) or SA2981_RS12990 or (SA2981_RS01195 or SA2981_RS04990 or SA2981_RS04985) | -
GLYASPabc: Glycyl-L-aspartate transport via ABC system | ATP [cytosol] + Glycyl-L-aspartate [extracellular space] + Water [cytosol] => ADP [cytosol] + Glycyl-L-aspartate [cytosol] + proton [cytosol] + hydrogenphosphate [cytosol] | several | - | (SA2981_RS04980 or SA2981_RS05000) or (SA2981_RS04970 or SA2981_RS05010) or (SA2981_RS04995 or SA2981_RS04975) or SA2981_RS12990 or (SA2981_RS01195 or SA2981_RS04990 or SA2981_RS04985) | -
GLYBabc: Glycine betaine transport via ABC system | ATP [cytosol] + glycine betaine [extracellular space] + Water [cytosol] => ADP [cytosol] + glycine betaine [cytosol] + proton [cytosol] + hydrogenphosphate [cytosol] | several | - | unknown genes and SA2981_RS03705) or SA2981_RS03705 | -
GLYBt2r: Glycine betaine transport via proton symport, reversible | glycine betaine [extracellular space] + proton [extracellular space] <=> glycine betaine [cytosol] + proton [cytosol] | several | - | SA2981_RS11485 or SA2981_RS06900 | -
GLYC3Pti: glycerol-3-phosphate transport in via proton symport irreversible | Glycerol 3-phosphate [extracellular space] + proton [extracellular space] => Glycerol 3-phosphate [cytosol] + proton [cytosol] | several | - | SA2981_RS01720 | -
GLYCYSabc: Gly-Cys ABC transporter | ATP [cytosol] + Gly-Cys [extracellular space] + Water [cytosol] => ADP [cytosol] + Gly-Cys [cytosol] + proton [cytosol] + hydrogenphosphate [cytosol] | several | - | (SA2981_RS04980 or SA2981_RS05000) or (SA2981_RS05010 or SA2981_RS04970) or (SA2981_RS04975 or SA2981_RS04995) or SA2981_RS12990 or (SA2981_RS01195 or SA2981_RS04990 or SA2981_RS04985) | -
GLYCt: Glycerol Transport via Channel | Glycerol [cytosol] <=> Glycerol [extracellular space] | several | - | SA2981_RS06615 | -
GLYGLNabc: Glycyl-L-glutamine transport via ABC system | ATP [cytosol] + Glycyl-L-glutamine [extracellular space] + Water [cytosol] => ADP [cytosol] + Glycyl-L-glutamine [cytosol] + proton [cytosol] + hydrogenphosphate [cytosol] | several | - | (SA2981_RS04980 or SA2981_RS05000) or (SA2981_RS05010 or SA2981_RS04970) or (SA2981_RS04995 or SA2981_RS04975) or SA2981_RS12990 or (SA2981_RS04990 or SA2981_RS04985 or SA2981_RS01195) | -
GLYGLUabc: Glycyl-L-glutamate transport via ABC system | ATP [cytosol] + Glycyl-L-glutamate [extracellular space] + Water [cytosol] => ADP [cytosol] + Glycyl-L-glutamate [cytosol] + proton [cytosol] + hydrogenphosphate [cytosol] | several | - | (SA2981_RS04980 or SA2981_RS05000) or (SA2981_RS04970 or SA2981_RS05010) or (SA2981_RS04995 or SA2981_RS04975) or SA2981_RS12990 or (SA2981_RS01195 or SA2981_RS04990 or SA2981_RS04985) | -
GLYLEUPEPT1tc: Transport of Glycylleucine by the Apical Pept1 Amino Acid Transporters | Glycylleucine [extracellular space] + proton [extracellular space] => Glycylleucine [cytosol] + proton [cytosol] | several | - | (SA2981_RS05000 or SA2981_RS04980) or (SA2981_RS05010 or SA2981_RS04970) or (SA2981_RS04995 or SA2981_RS04975) or SA2981_RS12990 or (SA2981_RS04985 or SA2981_RS04990 or SA2981_RS01195) | -